Cardiolipin Biosynthesis CL(16:0/20:2(11Z,14Z)/22:5(4Z,7Z,10Z,13Z,16Z)/18:2(9Z,12Z)) (SMP0281479)

Organism: Mus musculus
Category: Metabolite Pathway / Metabolic

Summary:
Cardiolipin (CL) is an important component of the inner mitochondrial membrane where it constitutes about 20% of the total lipid composition. It is essential for the optimal function of numerous enzymes that are involved in mitochondrial energy metabolism (Wikipedia). Cardiolipin biosynthesis occurs mainly in the mitochondria, but there also exists an alternative synthesis route for CDP-diacylglycerol that takes place in the endoplasmic reticulum. This second route may supplement this pathway. All membrane-localized enzymes are coloured dark green in the image. First, dihydroxyacetone phosphate (or glycerone phosphate) from glycolysis is used by the cytosolic enzyme glycerol-3-phosphate dehydrogenase [NAD(+)] to synthesize sn-glycerol 3-phosphate. Second, the mitochondrial outer membrane enzyme glycerol-3-phosphate acyltransferase esterifies an acyl-group to the sn-1 position of sn-glycerol 3-phosphate to form 1-acyl-sn-glycerol 3-phosphate (lysophosphatidic acid or LPA). Third, the enzyme 1-acyl-sn-glycerol-3-phosphate acyltransferase converts LPA into phosphatidic acid (PA or 1,2-diacyl-sn-glycerol 3-phosphate) by esterifying an acyl-group to the sn-2 position of the glycerol backbone. PA is then transferred to the inner mitochondrial membrane to continue cardiolipin synthesis. Fourth, magnesium-dependent phosphatidate cytidylyltransferase catalyzes the conversion of PA into CDP-diacylglycerol. Fifth, CDP-diacylglycerol--glycerol-3-phosphate 3-phosphatidyltransferase synthesizes phosphatidylglycerophosphate (PGP). Sixth, phosphatidylglycerophosphatase and protein-tyrosine phosphatase dephosphorylates PGP to form phosphatidylglycerol (PG). Last, cardiolipin synthase catalyzes the synthesis of cardiolipin by transferring a phosphatidyl group from a second CDP-diacylglycerol to PG. It requires a divalent metal cation cofactor.

Reactions among these elements:
1. Dihydroxyacetone phosphate + NADH => Glycerol 3-phosphate + NAD; catalyst: Glycerol-3-phosphate dehydrogenase [NAD(+)], cytoplasmic (Gpd1)
2. LysoPA(16:0/0:0) + Eicosadienoyl-CoA => Coenzyme A + PA(16:0/20:2(11Z,14Z)); catalyst: 1-Acyl-sn-glycerol-3-phosphate acyltransferase epsilon

Proteins:
Glycerol-3-phosphate dehydrogenase [NAD(+)], cytoplasmic (Gpd1, P13707); Glycerol-3-phosphate dehydrogenase [NAD(+)], cytoplasmic (Gpd1, Q5DTS5); 1-Acyl-sn-glycerol-3-phosphate acyltransferase epsilon (Agpat5, Q9D1E8); 1-acyl-sn-glycerol-3-phosphate acyltransferase epsilon (Agpat5, Q8CGN6); Phosphatidate cytidylyltransferase 2 (Cds2, Q99L43); Phosphatidate cytidylyltransferase 2 (Cds2, Q6NSU1); CDP-diacylglycerol--glycerol-3-phosphate 3-phosphatidyltransferase, mitochondrial (Pgs1, Q8BHF7); CDP-diacylglycerol--glycerol-3-phosphate 3-phosphatidyltransferase, mitochondrial (Pgs1, Q8R4R7); Phosphatidylglycerophosphatase and protein-tyrosine phosphatase 1 (Ptpmt1, Q66GT5); Phosphatidylglycerophosphatase and protein-tyrosine phosphatase 1 (Ptpmt1, Q9D622); Glycerol-3-phosphate acyltransferase; Cardiolipin synthase

Genes in the diagram:
Gpam, Crls1

Metabolites:
CDP-DG(22:5(4Z,7Z,10Z,13Z,16Z)/18:2(9Z,12Z)); Coenzyme A; Cytidine monophosphate; Cytidine triphosphate; Dihydroxyacetone phosphate; Eicosadienoyl-CoA; Glycerol 3-phosphate; Hydrogen Ion; LysoPA(16:0/0:0); NAD; NADH; PA(16:0/20:2(11Z,14Z)); PG(16:0/16:0); Phosphate; Pyrophosphate; Water

References:
PMID 3027100, PMID 3755721, PMID 3015943, PMID 1721057, PMID 16682971, PMID 16141072